One subsystem of AGORA 1.03 Clostridium cellobioparum DSM 1351 = ATCC 15832, a genome-scale metabolic model of Clostridium cellobioparum DSM 1351 = ATCC 15832: 8 reactions and 11 genes.

1. Erythrose 4-phosphate dehydrogenase, EC 1.2.1.72
   D-Erythrose 4-phosphate + H2O + NAD+ <=> 4-Phospho-D-erythronate + 2 H+ + NADH  (cytosol)
   Genes: g.240320.CDS.445 or g.240320.CDS.1214

2. Pyridoxine 5-Phosphate Oxidase
   O2 + Pyridoxine 5-phosphate => Hydrogen peroxide + Pyridoxal 5-phosphate  (cytosol)
   Genes: g.240320.CDS.2879 or g.240320.CDS.1633

3. Pyridoxine biosynthesis glutamine amidotransferase
   Glyceraldehyde 3-phosphate + L-glutamine + D-ribulose 5-phosphate(2-) => L-glutamate(1-) + 3 H2O + H+ + phosphate + Pyridoxal 5-phosphate  (cytosol)
   Genes: g.240320.CDS.1340 or g.240320.CDS.1918

4. O-Phospho-4-hydroxy-L-threonine:2-oxoglutarate aminotransferase, EC 2.6.1.52
   L-glutamate(1-) + 2-Oxo-3-hydroxy-4-phosphobutanoate <=> 2-Oxoglutarate + O-Phospho-4-hydroxy-L-threonine  (cytosol)
   Genes: g.240320.CDS.3919

5. 4-Hydroxy-L-threonine synthase, EC 4.2.3, 4.2.3.1
   H2O + O-Phospho-4-hydroxy-L-threonine => 4-Hydroxy-L-threonine + phosphate  (cytosol)
   Genes: g.240320.CDS.5054

6. NAD-dependent threonine 4-phosphate dehydrogenase
   NAD+ + O-Phospho-4-hydroxy-L-threonine <=> 2-Amino-3-oxo-4-phosphonooxybutyrate + H+ + NADH  (cytosol)
   Genes: (g.240320.CDS.2559 or g.240320.CDS.2411 or g.240320.CDS.5206) or (g.240320.CDS.2559 or g.240320.CDS.5206 or g.240320.CDS.2411)

7. 4-hydroxythreonine-4-phosphate dehydrogenase
   2-Amino-3-oxo-4-phosphonooxybutyrate + H+ => 3-Amino-2-oxopropyl phosphate + CO2  (cytosol)
   Genes: g.240320.CDS.5206 or g.240320.CDS.2411 or g.240320.CDS.2559

8. Pyridoxamine 5-Phosphate Oxidase
   H2O + O2 + Pyridoxamine 5-phosphate => Hydrogen peroxide + Ammonium + Pyridoxal 5-phosphate  (cytosol)
   Genes: g.240320.CDS.2879 or g.240320.CDS.1633

Subsystem: Vitamin B6 metabolism